ecModel_batch (SysBioChalmers/EnzymeConstrained_humanModels): Fatty acid desaturation (even-chain)
Organism: Homo sapiens
38 reactions and 5 genes.

1. (arm)
   H+ + myristoyl-CoA + NADPH + O2 => pmet_HMR_2281  (cytosol)
   Genes: SCD or SCD5

2. (No1)
   pmet_HMR_2281 [cytosol] + 0.00079365 prot_O00767 [extracellular] => (9E)-tetradecenoyl-CoA [cytosol] + 2 H2O [cytosol] + NADP+ [cytosol]
   Genes: SCD

3. (No2)
   pmet_HMR_2281 [cytosol] + 0.00079365 prot_Q86SK9 [extracellular] => (9E)-tetradecenoyl-CoA [cytosol] + 2 H2O [cytosol] + NADP+ [cytosol]
   Genes: SCD5

4. (arm)
   H+ + myristoyl-CoA + NADPH + O2 => pmet_HMR_2282  (cytosol)
   Genes: SCD or SCD5

5. (No1)
   0.00079365 prot_O00767 [extracellular] + pmet_HMR_2282 [cytosol] => (7Z)-tetradecenoyl-CoA [cytosol] + 2 H2O [cytosol] + NADP+ [cytosol]
   Genes: SCD

6. (No2)
   0.00079365 prot_Q86SK9 [extracellular] + pmet_HMR_2282 [cytosol] => (7Z)-tetradecenoyl-CoA [cytosol] + 2 H2O [cytosol] + NADP+ [cytosol]
   Genes: SCD5

7. (arm)
   H+ + myristoyl-CoA + NADPH + O2 => pmet_HMR_2284  (cytosol)
   Genes: SCD or SCD5

8. (No1)
   0.00079365 prot_O00767 [extracellular] + pmet_HMR_2284 [cytosol] => 5-tetradecenoyl-CoA [cytosol] + 2 H2O [cytosol] + NADP+ [cytosol]
   Genes: SCD

9. (No2)
   0.00079365 prot_Q86SK9 [extracellular] + pmet_HMR_2284 [cytosol] => 5-tetradecenoyl-CoA [cytosol] + 2 H2O [cytosol] + NADP+ [cytosol]
   Genes: SCD5

10. (arm)
   H+ + NADPH + O2 + palmitoyl-CoA => pmet_HMR_2286  (cytosol)
   Genes: SCD or SCD5

11. (No1)
   0.00079365 prot_O00767 [extracellular] + pmet_HMR_2286 [cytosol] => 2 H2O [cytosol] + NADP+ [cytosol] + palmitoleoyl-CoA [cytosol]
   Genes: SCD

12. (No2)
   0.00079365 prot_Q86SK9 [extracellular] + pmet_HMR_2286 [cytosol] => 2 H2O [cytosol] + NADP+ [cytosol] + palmitoleoyl-CoA [cytosol]
   Genes: SCD5

13. (arm)
   H+ + NADPH + O2 + palmitoyl-CoA => pmet_HMR_2287  (cytosol)
   Genes: SCD or SCD5

14. (No1)
   0.00079365 prot_O00767 [extracellular] + pmet_HMR_2287 [cytosol] => 7-hexadecenoyl-CoA [cytosol] + 2 H2O [cytosol] + NADP+ [cytosol]
   Genes: SCD

15. (No2)
   0.00079365 prot_Q86SK9 [extracellular] + pmet_HMR_2287 [cytosol] => 7-hexadecenoyl-CoA [cytosol] + 2 H2O [cytosol] + NADP+ [cytosol]
   Genes: SCD5

16. (arm)
   H+ + NADPH + O2 + stearoyl-CoA => pmet_HMR_2292  (cytosol)
   Genes: SCD or SCD5

17. (No1)
   0.00079365 prot_O00767 [extracellular] + pmet_HMR_2292 [cytosol] => (13Z)-octadecenoyl-CoA [cytosol] + 2 H2O [cytosol] + NADP+ [cytosol]
   Genes: SCD

18. (No2)
   0.00079365 prot_Q86SK9 [extracellular] + pmet_HMR_2292 [cytosol] => (13Z)-octadecenoyl-CoA [cytosol] + 2 H2O [cytosol] + NADP+ [cytosol]
   Genes: SCD5

19. (arm)
   H+ + NADPH + O2 + stearoyl-CoA => pmet_HMR_2293  (cytosol)
   Genes: SCD or SCD5

20. (No1)
   0.00079365 prot_O00767 [extracellular] + pmet_HMR_2293 [cytosol] => cis-vaccenoyl-CoA [cytosol] + 2 H2O [cytosol] + NADP+ [cytosol]
   Genes: SCD

21. (No2)
   0.00079365 prot_Q86SK9 [extracellular] + pmet_HMR_2293 [cytosol] => cis-vaccenoyl-CoA [cytosol] + 2 H2O [cytosol] + NADP+ [cytosol]
   Genes: SCD5

22. (arm)
   H+ + NADPH + O2 + stearoyl-CoA => pmet_HMR_2294  (cytosol)
   Genes: SCD or SCD5

23. (No1)
   0.00079365 prot_O00767 [extracellular] + pmet_HMR_2294 [cytosol] => 2 H2O [cytosol] + NADP+ [cytosol] + oleoyl-CoA [cytosol]
   Genes: SCD

24. (arm)
   H+ + NADPH + O2 + oleoyl-CoA => pmet_HMR_2359  (cytosol)
   Genes: FADS2 or FADS1 or FADS3

25. (No1)
   pmet_HMR_2359 [cytosol] + 0.0073409 prot_O95864 [extracellular] => (6Z,9Z)-octadecadienoyl-CoA [cytosol] + 2 H2O [cytosol] + NADP+ [cytosol]
   Genes: FADS2

26. (No2)
   pmet_HMR_2359 [cytosol] + 0.00079365 prot_O60427 [extracellular] => (6Z,9Z)-octadecadienoyl-CoA [cytosol] + 2 H2O [cytosol] + NADP+ [cytosol]
   Genes: FADS1

27. (No3)
   pmet_HMR_2359 [cytosol] + 0.00079365 prot_Q9Y5Q0 [extracellular] => (6Z,9Z)-octadecadienoyl-CoA [cytosol] + 2 H2O [cytosol] + NADP+ [cytosol]
   Genes: FADS3

28. (No2)
   0.00079365 prot_Q86SK9 [extracellular] + pmet_HMR_2294 [cytosol] => 2 H2O [cytosol] + NADP+ [cytosol] + oleoyl-CoA [cytosol]
   Genes: SCD5

29. (arm)
   H+ + NADPH + O2 + stearoyl-CoA => pmet_HMR_2295  (cytosol)
   Genes: SCD or SCD5

30. (No1)
   0.00079365 prot_O00767 [extracellular] + pmet_HMR_2295 [cytosol] => (9E)-octadecenoyl-CoA [cytosol] + 2 H2O [cytosol] + NADP+ [cytosol]
   Genes: SCD

31. (No2)
   0.00079365 prot_Q86SK9 [extracellular] + pmet_HMR_2295 [cytosol] => (9E)-octadecenoyl-CoA [cytosol] + 2 H2O [cytosol] + NADP+ [cytosol]
   Genes: SCD5

32. (arm)
   H+ + NADPH + O2 + stearoyl-CoA => pmet_HMR_2296  (cytosol)
   Genes: SCD or SCD5

33. (No1)
   0.00079365 prot_O00767 [extracellular] + pmet_HMR_2296 [cytosol] => (7Z)-octadecenoyl-CoA [cytosol] + 2 H2O [cytosol] + NADP+ [cytosol]
   Genes: SCD

34. (No2)
   0.00079365 prot_Q86SK9 [extracellular] + pmet_HMR_2296 [cytosol] => (7Z)-octadecenoyl-CoA [cytosol] + 2 H2O [cytosol] + NADP+ [cytosol]
   Genes: SCD5

35. (arm)
   (8Z,11Z)-eicosadienoyl-CoA + H+ + NADPH + O2 => pmet_HMR_2365  (cytosol)
   Genes: FADS2 or FADS1 or FADS3

36. (No1)
   0.0073409 prot_O95864 [extracellular] + pmet_HMR_2365 [cytosol] => (5Z,8Z,11Z)-eicosatrienoyl-CoA [cytosol] + 2 H2O [cytosol] + NADP+ [cytosol]
   Genes: FADS2

37. (No2)
   0.00079365 prot_O60427 [extracellular] + pmet_HMR_2365 [cytosol] => (5Z,8Z,11Z)-eicosatrienoyl-CoA [cytosol] + 2 H2O [cytosol] + NADP+ [cytosol]
   Genes: FADS1

38. (No3)
   0.00079365 prot_Q9Y5Q0 [extracellular] + pmet_HMR_2365 [cytosol] => (5Z,8Z,11Z)-eicosatrienoyl-CoA [cytosol] + 2 H2O [cytosol] + NADP+ [cytosol]
   Genes: FADS3

Genes: SCD, SCD5, FADS2, FADS1, FADS3